One subsystem of Path2Models BMID000000141294, a genome-scale metabolic model of Bifidobacterium animalis subsp. lactis (strain DSM 10140 / JCM 10602 / LMG 18314): 2 reactions and 2 genes.
The model assigns no subsystems; reactions are grouped by the KEGG pathway of their KEGG reaction, so a group may be only a fragment of its pathway. Arrows are two-way because the pipeline did not curate directions.

- H(+) + 2-(carboxylatomethyl)-5-oxo-2,5-dihydro-2-furoate(2-) <-> CO(2) + 5-oxo-4,5-dihydro-2-furylacetate in the intracellular. 4-Carboxymuconolactone carboxy-lyase (EC 4.1.1.44), encoded by BALAT_RS00565.
- H(+) + NADH(2-) + acetyl-CoA(4-) <-> CoA + acetaldehyde + NAD(+) in the intracellular. acetaldehyde:NAD+ oxidoreductase (CoA-acetylating) (EC 1.2.1.10), encoded by adhE.

Subsystem: Benzoate degradation